AGORA 1.03 Veillonella sp. 6_1_27: Terpenoid backbone biosynthesis
Organism: Veillonella sp. 6_1_27
11 reactions and 8 genes.

1. 1-deoxy-D-xylulose 5-phosphate synthase, EC 2.2.1.7
   Glyceraldehyde 3-phosphate + H+ + pyruvate => CO2 + 1-deoxy-D-xylulose 5-phosphate  (cytosol)
   Genes: 450749.3.peg.1463

2. 1-deoxy-D-xylulose reductoisomerase, reversible
   1-deoxy-D-xylulose 5-phosphate + H+ + NADPH <=> 2-C-methyl-D-erythritol 4-phosphate + NADP+  (cytosol)
   Genes: 450749.3.peg.250

3. 2-C-methyl-D-erythritol 4-phosphate cytidylyltransferase, EC 2.7.7.60
   2-C-methyl-D-erythritol 4-phosphate + CTP + H+ => 4-(cytidine 5-diphospho)-2-C-methyl-D-erythritol + Diphosphate  (cytosol)
   Genes: 450749.3.peg.397 or 450749.3.peg.75 or 450749.3.peg.816

4. 4-(cytidine 5-diphospho)-2-C-methyl-D-erythritol kinase, EC 2.7.1.148
   4-(cytidine 5-diphospho)-2-C-methyl-D-erythritol + ATP => 2-phospho-4-(cytidine 5-diphospho)-2-C-methyl-D-erythritol + ADP + H+  (cytosol)
   Genes: 450749.3.peg.1187

5. 2-C-methyl-D-erythritol 2,4-cyclodiphosphate synthase, EC 4.6.1.12
   2-phospho-4-(cytidine 5-diphospho)-2-C-methyl-D-erythritol => 2-C-methyl-D-erythritol 2,4-cyclodiphosphate + CMP  (cytosol)

6. 2C-methyl-D-erythritol 2,4 cyclodiphosphate dehydratase
   2-C-methyl-D-erythritol 2,4-cyclodiphosphate + NADH => 1-hydroxy-2-methyl-2-(E)-butenyl 4-diphosphate + H2O + NAD+  (cytosol)
   Genes: 450749.3.peg.252

7. 1-hydroxy-2-methyl-2-(E)-butenyl 4-diphosphate reductase (dmpp), EC 1.17.1.2
   1-hydroxy-2-methyl-2-(E)-butenyl 4-diphosphate + H+ + NADH => Dimethylallyl diphosphate + H2O + NAD+  (cytosol)
   Genes: 450749.3.peg.218

8. dimethylallyl-diphosphate diphosphate-lyase (isoprene-forming)
   Dimethylallyl diphosphate => Isoprene + Diphosphate  (cytosol)

9. 4-hydroxy-3-methylbut-2-enyl diphosphate reductase (NADP), reversible
   1-hydroxy-2-methyl-2-(E)-butenyl 4-diphosphate + H+ + NADPH <=> Dimethylallyl diphosphate + H2O + NADP+  (cytosol)
   Genes: 450749.3.peg.218

10. 1-hydroxy-2-methyl-2-(E)-butenyl 4-diphosphate reductase (ipdp), EC 1.17.1.2
   1-hydroxy-2-methyl-2-(E)-butenyl 4-diphosphate + H+ + NADH => H2O + Isopentenyl diphosphate + NAD+  (cytosol)
   Genes: 450749.3.peg.218

11. isopentenyl-diphosphateNAD(P)+ oxidoreductase
   1-hydroxy-2-methyl-2-(E)-butenyl 4-diphosphate + H+ + NADPH => H2O + Isopentenyl diphosphate + NADP+  (cytosol)
   Genes: 450749.3.peg.218

Genes: 450749.3.peg.1187, 450749.3.peg.218, 450749.3.peg.250, 450749.3.peg.1463, 450749.3.peg.252, 450749.3.peg.397, 450749.3.peg.75, 450749.3.peg.816